Streptomycin biosynthesis in Methylomonas koyamae
Subsystem of mko_add_from_modelseed (xinlia/BuildGEM), a genome-scale metabolic model of Methylomonas koyamae. It holds 7 reactions.
The model file names no subsystems; reactions are grouped by the subsystem or pathway that their identifiers have in BiGG, VMH, KEGG or MetaCyc, so a group may be only a fragment of its pathway.

1. alpha-D-glucose 1,6-phosphomutase (rxn12204_c0), EC 5.4.2.2
   Glucose-1-phosphate ⇌ beta-D-Glucose 6-phosphate  (cytosol)

2. ATP:D-glucose 6-phosphotransferase (rxn00216_c0), EC 2.7.1.1, 2.7.1.2
   ATP + D-Glucose → ADP + H+ + D-glucose-6-phosphate  (cytosol)

3. 1D-myo-Inositol 3-phosphate phosphohydrolase (rxn00883_c0), EC 3.1.3.25
   Inositol 3-phosphate + H2O → L-Inositol + Phosphate  (cytosol)

4. dTDP-6-deoxy-L-mannose:NADP+ 4-oxidoreductase (rxn02003_c0), EC 1.1.1.133
   dTDP-rhamnose + NADP → dTDP-4-oxo-L-rhamnose + NADPH + H+  (cytosol)

5. dTTP:alpha-D-glucose-1-phosphate thymidylyltransferase (rxn01675_c0), EC 2.7.7.24
   Glucose-1-phosphate + TTP → PPi + dTDPglucose  (cytosol)

6. dTDPglucose 4,6-hydro-lyase (rxn01997_c0), EC 4.2.1.46
   dTDPglucose → H2O + dTDP-4-oxo-6-deoxy-D-glucose  (cytosol)

7. dTDP-4-dehydro-6-deoxy-D-glucose 3,5-epimerase (rxn02000_c0), EC 5.1.3.13
   dTDP-4-oxo-6-deoxy-D-glucose → dTDP-4-oxo-L-rhamnose  (cytosol)